One subsystem of AGORA 1.03 Yersinia frederiksenii ATCC 33641, a genome-scale metabolic model of Yersinia frederiksenii ATCC 33641: 31 reactions and 30 genes.

1. dihydroxy-acid dehydratase (2,3-dihydroxy-3-methylbutanoate), EC 4.2.1.9
   (R)-2,3-Dihydroxy-3-methylbutanoate -> 3-methyl-2-oxobutanoate + Water  (cytosol)
   Genes: 349966.3.peg.3694

2. 3-methyl-2-oxobutanoate synthase
   3-Carboxy-3-hydroxy-4-methylpentanoate + Coenzyme A + proton <-> 3-methyl-2-oxobutanoate + Acetyl-CoA + Water  (cytosol)
   Genes: 349966.3.peg.220

3. 2-oxoisovalerate dehydrogenase (acylating; 3-methyl-2-oxobutanoate), EC 1.2.1.25
   3-methyl-2-oxobutanoate + Coenzyme A + Nicotinamide adenine dinucleotide -> carbon dioxide + isobutyryl-CoA(4-) + Nicotinamide adenine dinucleotide - reduced  (cytosol)

4. Valine Transaminase, EC 2.6.1.42, 2.6.1.6
   2-Oxoglutarate + L-valine <-> 3-methyl-2-oxobutanoate + L-glutamate(1-)  (cytosol)
   Genes: 349966.3.peg.3695

5. Valine-pyruvate aminotransferase, reversible, EC 2.6.1.66
   pyruvate + L-valine <-> 3-methyl-2-oxobutanoate + L-alanine  (cytosol)
   Genes: 349966.3.peg.2508

6. Isoleucine Transaminase, EC 2.6.1.42
   2-Oxoglutarate + L-isoleucine <-> 3-methyl-2-oxopentanoate + L-glutamate(1-)  (cytosol)
   Genes: 349966.3.peg.3695

7. 2-oxoisovalerate dehydrogenase (acylating; 3-methyl-2-oxopentanoate), EC 1.2.1, 1.2.1.25
   3-methyl-2-oxopentanoate + Coenzyme A + Nicotinamide adenine dinucleotide -> 2-methylbutanoyl-CoA(4-) + carbon dioxide + Nicotinamide adenine dinucleotide - reduced  (cytosol)

8. (S)-2-methylbutanoyl-CoA:oxygen 2,3-oxidoreductase, EC 1.3.99.2
   2 2-methylbutanoyl-CoA(4-) + O2 -> 2 2-methylcrotonoyl-CoA(4-) + 2 Water  (cytosol)
   Genes: g.1009.peg.1760

9. Leucine Transaminase, EC 2.6.1.42, 2.6.1.6, 2.6.1.67
   2-Oxoglutarate + L-leucine <-> 4-methyl-2-oxopentanoate + L-glutamate(1-)  (cytosol)
   Genes: 349966.5.peg.2848

10. 2-oxoisovalerate dehydrogenase (acylating; 4-methyl-2-oxopentaoate), EC 1.2.1, 1.2.1.25
   4-methyl-2-oxopentanoate + Coenzyme A + Nicotinamide adenine dinucleotide <-> carbon dioxide + Isovaleryl-CoA + Nicotinamide adenine dinucleotide - reduced  (cytosol)
   Genes: unknown gene

11. 3 hydroxyisobutyrate dehydrogenase
   3-hydroxy-2-methylpropanoate + Nicotinamide adenine dinucleotide -> 2-methyl-3-oxopropanoate + proton + Nicotinamide adenine dinucleotide - reduced  (cytosol)
   Genes: g.1009.peg.1819 or g.1009.peg.4007

12. methylmalonate-semialdehyde dehydrogenase, EC 1.2.1.27
   2-methyl-3-oxopropanoate + Coenzyme A + Nicotinamide adenine dinucleotide -> carbon dioxide + Nicotinamide adenine dinucleotide - reduced + Propanoyl-CoA  (cytosol)
   Genes: g.1009.peg.633

13. 3-isopropylmalate dehydrogenase (EC 1.1.1.85)
   3-Carboxy-2-hydroxy-4-methylpentanoate + Nicotinamide adenine dinucleotide <-> 3-Carboxy-4-methyl-2-oxopentanoate + proton + Nicotinamide adenine dinucleotide - reduced  (cytosol)
   Genes: 349966.3.peg.221

14. 2-Oxo-4-methyl-3-carboxypentanoate decarboxylation, EC 1.1.1.85
   3-Carboxy-4-methyl-2-oxopentanoate + proton -> 4-methyl-2-oxopentanoate + carbon dioxide  (cytosol)
   Genes: g.1009.peg.1061

15. 3-isopropylmalate dehydratase, EC 4.2.1.33
   3-Carboxy-2-hydroxy-4-methylpentanoate <-> 2-Isopropylmaleate + Water  (cytosol)
   Genes: 349966.3.peg.222 or 349966.3.peg.223

16. 2-isopropylmalate hydratase, EC 4.2.1.33
   2-Isopropylmaleate + Water <-> 3-Carboxy-3-hydroxy-4-methylpentanoate  (cytosol)
   Genes: g.1009.peg.1099 or g.1009.peg.1377 or (g.1009.peg.1377 and g.1009.peg.1099)

17. ketol-acid reductoisomerase (2,3-dihydroxy-3-methylbutanoate), EC 1.1.1.383, 1.1.1.86
   (R)-2,3-Dihydroxy-3-methylbutanoate + Nicotinamide adenine dinucleotide phosphate <-> (S)-2-Acetolactate + proton + Nicotinamide adenine dinucleotide phosphate - reduced  (cytosol)
   Genes: 349966.3.peg.3690

18. 2-Acetolactate pyruvate-lyase (carboxylating), EC 2.2.1.6
   (S)-2-Acetolactate + Thiamine diphosphate <-> Hydroxy ethyl Thiamin diphosphate + pyruvate  (cytosol)
   Genes: 349966.3.peg.1044 or 349966.3.peg.1045 or 349966.3.peg.1180 or 349966.3.peg.1181 or 349966.3.peg.216 or 349966.3.peg.217 or 349966.3.peg.3696 or 349966.3.peg.3697

19. (S)-2-Aceto-2-hydroxybutanoate pyruvate-lyase (carboxylating)
   2-Oxobutanoate + Hydroxy ethyl Thiamin diphosphate <-> (S)-2-Aceto-2-hydroxybutanoate + Thiamine diphosphate  (cytosol)
   Genes: 349966.3.peg.1044 or 349966.3.peg.1045 or 349966.3.peg.1180 or 349966.3.peg.1181 or 349966.3.peg.216 or 349966.3.peg.217 or 349966.3.peg.3696 or 349966.3.peg.3697

20. (S)-2-Aceto-2-hydroxybutanoate isomerase
   (S)-2-Aceto-2-hydroxybutanoate <-> (R)-3-Hydroxy-3-methyl-2-oxopentanoate  (cytosol)
   Genes: g.1009.peg.2138 or g.1009.peg.2138

21. (R)-2,3-Dihydroxy-3-methylpentanoate:NADP+ oxidoreductase
   (R)-2,3-Dihydroxy-3-methylpentanoate + Nicotinamide adenine dinucleotide phosphate <-> (R)-3-Hydroxy-3-methyl-2-oxopentanoate + proton + Nicotinamide adenine dinucleotide phosphate - reduced  (cytosol)
   Genes: g.1009.peg.2138 or g.1009.peg.2138

22. ketol-acid reductoisomerase (2-Acetolactate), EC 1.1.1.86
   (S)-2-Aceto-2-hydroxybutanoate + proton + Nicotinamide adenine dinucleotide phosphate - reduced <-> (R)-2,3-Dihydroxy-3-methylpentanoate + Nicotinamide adenine dinucleotide phosphate  (cytosol)
   Genes: 349966.3.peg.3690

23. Dihydroxy-acid dehydratase (2,3-dihydroxy-3-methylpentanoate), EC 4.2.1.9
   (R)-2,3-Dihydroxy-3-methylpentanoate -> 3-methyl-2-oxopentanoate + Water  (cytosol)
   Genes: 349966.3.peg.3694

24. pyruvatethiamin diphosphate acetaldehydetransferase
   proton + pyruvate + Thiamine diphosphate -> carbon dioxide + Hydroxy ethyl Thiamin diphosphate  (cytosol)
   Genes: 349966.3.peg.1044 or 349966.3.peg.1045 or 349966.3.peg.1180 or 349966.3.peg.1181 or 349966.3.peg.216 or 349966.3.peg.217 or 349966.3.peg.3696 or 349966.3.peg.3697

25. Lipoamide synthase
   S-Acetyldihydrolipoamide + Thiamine diphosphate -> Hydroxy ethyl Thiamin diphosphate + lipoamide  (cytosol)
   Genes: g.1009.peg.739

26. (S)-2-Acetolactate isomerase
   (S)-2-Acetolactate <-> 2-Oxo-3-hydroxyisovalerate  (cytosol)
   Genes: g.1009.peg.2138

27. ketol-acid reductoisomerase (2,3-dihydroxy-3-methylbutanoate)
   (R)-2,3-Dihydroxy-3-methylbutanoate + Nicotinamide adenine dinucleotide phosphate <-> 2-Oxo-3-hydroxyisovalerate + proton + Nicotinamide adenine dinucleotide phosphate - reduced  (cytosol)
   Genes: 349966.3.peg.3690

28. 2-Methylacetyl-CoA thiolase, EC 2.3.1.16, 2.3.1.9
   2-methylacetoacetyl-CoA(4-) + Coenzyme A -> Acetyl-CoA + Propanoyl-CoA  (cytosol)
   Genes: g.1009.peg.4143 or g.1009.peg.1385

29. Methylmalonyl Coenzyme A Decarboxylase, EC 4.1.1.41, 4.1.1.9
   proton + (S)-methylmalonyl-CoA(5-) -> carbon dioxide + Propanoyl-CoA  (cytosol)
   Genes: g.1009.peg.4190

30. methylmalonate-semialdehyde dehydrogenase (propanol), EC 1.2.1.87
   Coenzyme A + Nicotinamide adenine dinucleotide + Propanal -> proton + Nicotinamide adenine dinucleotide - reduced + Propanoyl-CoA  (cytosol)
   Genes: g.1009.peg.3001

31. methylmalonate-semialdehyde dehydrogenase (malonic semialdehyde), EC 1.2.1, 1.2.1.18, 1.2.1.27
   Coenzyme A + 3-oxopropanoate + Nicotinamide adenine dinucleotide -> Acetyl-CoA + carbon dioxide + Nicotinamide adenine dinucleotide - reduced  (cytosol)
   Genes: g.1009.peg.633

Subsystem: Valine, leucine, and isoleucine metabolism